# Cardiolipin Biosynthesis CL(i-12:0/i-20:0/i-13:0/a-17:0)[rac] (PW614890)

Organism: Bos taurus
Category: Metabolic
Propagated by homology from PW500953

## Description
Cardiolipin (CL) is an important component of the inner mitochondrial membrane where it constitutes about 20% of the total lipid composition. It is essential for the optimal function of numerous enzymes that are involved in mitochondrial energy metabolism (Wikipedia). Cardiolipin biosynthesis occurs mainly in the mitochondria, but there also exists an alternative synthesis route for CDP-diacylglycerol that takes place in the endoplasmic reticulum. This second route may supplement this pathway. All membrane-localized enzymes are coloured dark green in the image. First, dihydroxyacetone phosphate (or glycerone phosphate) from glycolysis is used by the cytosolic enzyme glycerol-3-phosphate dehydrogenase [NAD(+)] to synthesize sn-glycerol 3-phosphate. Second, the mitochondrial outer membrane enzyme glycerol-3-phosphate acyltransferase esterifies an acyl-group to the sn-1 position of sn-glycerol 3-phosphate to form 1-acyl-sn-glycerol 3-phosphate (lysophosphatidic acid or LPA). Third, the enzyme 1-acyl-sn-glycerol-3-phosphate acyltransferase converts LPA into phosphatidic acid (PA or 1,2-diacyl-sn-glycerol 3-phosphate) by esterifying an acyl-group to the sn-2 position of the glycerol backbone. PA is then transferred to the inner mitochondrial membrane to continue cardiolipin synthesis. Fourth, magnesium-dependent phosphatidate cytidylyltransferase catalyzes the conversion of PA into CDP-diacylglycerol. Fifth, CDP-diacylglycerol--glycerol-3-phosphate 3-phosphatidyltransferase synthesizes phosphatidylglycerophosphate (PGP). Sixth, phosphatidylglycerophosphatase and protein-tyrosine phosphatase dephosphorylates PGP to form phosphatidylglycerol (PG). Last, cardiolipin synthase catalyzes the synthesis of cardiolipin by transferring a phosphatidyl group from a second CDP-diacylglycerol to PG. It requires a divalent metal cation cofactor.

## Reactions among these elements
1. Dihydroxyacetone phosphate + NADH => Glycerol 3-phosphate + NAD; catalyst: Glycerol-3-phosphate dehydrogenase [NAD(+)], cytoplasmic (GPD1)
2. Isododecanoyl-CoA + Glycerol 3-phosphate => Coenzyme A + LysoPA(i-12:0/0:0); catalyst: Glycerol-3-phosphate acyltransferase
3. LysoPA(i-12:0/0:0) + Isoeicosanoyl-CoA => PA(i-12:0/i-20:0) + Coenzyme A; catalyst: 1-Acyl-sn-glycerol-3-phosphate acyltransferase epsilon
4. Cytidine triphosphate + PA(i-12:0/i-20:0) => Pyrophosphate + CDP-DG(i-12:0/i-20:0); catalyst: Phosphatidate cytidylyltransferase 2
5. CDP-DG(i-12:0/i-20:0) + Glycerol 3-phosphate => PGP(i-12:0/i-20:0) + Cytidine monophosphate; catalyst: CDP-diacylglycerol--glycerol-3-phosphate 3-phosphatidyltransferase, mitochondrial

## Proteins
Glycerol-3-phosphate dehydrogenase [NAD(+)], cytoplasmic (GPD1, Q5EA88); Glycerol-3-phosphate dehydrogenase [NAD(+)], cytoplasmic (GPD1, Q2HJE6); Phosphatidate cytidylyltransferase 2 (CDS2, A0JNC1); CDP-diacylglycerol--glycerol-3-phosphate 3-phosphatidyltransferase, mitochondrial (PGS1, Q2KJ28); Glycerol-3-phosphate acyltransferase; 1-Acyl-sn-glycerol-3-phosphate acyltransferase epsilon; Phosphatidylglycerophosphatase and protein-tyrosine phosphatase 1; Cardiolipin synthase

## Genes in the diagram
GPAM, AGPAT4, PTPMT1, CRLS1

## Metabolites
CDP-DG(i-12:0/i-20:0); CDP-DG(i-13:0/a-17:0); Coenzyme A; Cytidine monophosphate; Cytidine triphosphate; Dihydroxyacetone phosphate; Glycerol 3-phosphate; Hydrogen Ion; Isododecanoyl-CoA; Isoeicosanoyl-CoA; LysoPA(i-12:0/0:0); NAD; NADH; PA(i-12:0/i-20:0); PG(16:0/16:0); PGP(i-12:0/i-20:0); Phosphate; Pyrophosphate; Water